Oscillatoria-nigro-viridis (paromita98/RECONSTRUCTION-OF-GENOME-SCALE-METABOLIC-MODEL): propanoyl-CoA degradation II
Organism: an organism or community that the file does not name
15 reactions and 1 gene.

1. 3-Hydroxypropionyl-CoA hydro-lyase (rxn02181_c0), EC 4.2.1.116
   3-Hydroxypropanoyl-CoA <=> H2O + Acrylyl-CoA  (cytosol)

2. rxn02260 (rxn02260_c0), EC 3.1.2.4
   H2O + 3-Hydroxypropanoyl-CoA => 2 H+ + CoA + Hydracrylic acid  (cytosol)
   Genes: NC_019729_1_7451103_7451900

3. 3-hydroxypropanoate:NAD+ oxidoreductase (rxn01174_c0), EC 1.1.1.59
   NAD + Hydracrylic acid <=> H+ + NADH + 3-Oxopropanoate  (cytosol)

4. 3-Oxopropanoate:NAD+ oxidoreductase (decarboxylating, CoA-acetylating) (rxn00501_c0), EC 1.2.1.18
   NAD + CoA + 3-Oxopropanoate => CO2 + NADH + Acetyl-CoA  (cytosol)

5. 3-Oxopropanoate:NADP+ oxidoreductase (decarboxylating, CoA-acetylating) (rxn00502_c0), EC 1.2.1.18
   NADP + CoA + 3-Oxopropanoate => CO2 + NADPH + Acetyl-CoA  (cytosol)

6. 3-oxopropanoate:NADP+ oxidoreductase (CoA-malonylating) (rxn00532_c0), EC 1.2.1.18
   NADP + CoA + 3-Oxopropanoate <=> H+ + NADPH + Malonyl-CoA  (cytosol)

7. rxn02261 (rxn02261_c0), EC 3.1.2.4
   H2O + 3-Hydroxypropanoyl-CoA => 2 H+ + CoA + Hydracrylic acid  (cytosol)
   Genes: NC_019729_1_7451103_7451900

8. 3-Hydroxy-2-methylpropanoyl-CoA hydrolase (rxn02406_c0), EC 3.1.2.4
   H2O + 3-Hydroxyisobutyryl-CoA => 2 H+ + CoA + 3-Hydroxyisobutyrate  (cytosol)
   Genes: NC_019729_1_7451103_7451900

9. (S)-3-Hydroxyisobutyryl-CoA hydrolase (rxn03433_c0), EC 3.1.2.4
   H2O + (S)-3-Hydroxyisobutyryl-CoA => H+ + CoA + 3-Hydroxyisobutyrate  (cytosol)
   Genes: NC_019729_1_7451103_7451900

10. acyl-CoA oxidase (octadecanoyl-CoA), peroxisomal (rxn09475_c0), EC 1.3.3.6
   H+ + O2 + strcoa => H2O2 + (2E)-Octadecenoyl-CoA  (cytosol)

11. acyl-CoA oxidase (hexadecanoyl-CoA), peroxisomal (rxn09476_c0), EC 1.3.3.6
   O2 + Palmitoyl-CoA => H2O2 + (2E)-Hexadecenoyl-CoA  (cytosol)

12. acyl-CoA oxidase (rxn09477_c0), EC 1.3.3.6
   O2 + Myristoyl-CoA => H2O2 + (2E)-Tetradecenoyl-CoA  (cytosol)

13. acyl-CoA oxidase (dodecanoyl-CoA), peroxisomal (rxn09478_c0), EC 1.3.3.6
   O2 + Lauroyl-CoA => H2O2 + (2E)-Dodecenoyl-CoA  (cytosol)

14. acyl-CoA oxidase (decanoyl-CoA), peroxisomal (rxn09479_c0), EC 1.3.3.6
   O2 + Decanoyl-CoA => H2O2 + (2E)-Decenoyl-CoA  (cytosol)

15. 3-Hydroxy-2-methylpropanoyl-CoA hydrolase (rxn15401_c0), EC 3.1.2.4
   H2O + 3-Hydroxyisobutyryl-CoA => 2 H+ + CoA + (2R)-3-hydroxy-2-methylpropanoate  (cytosol)
   Genes: NC_019729_1_7451103_7451900